# Cardiolipin Biosynthesis CL(10:0/12:0/i-13:0/i-20:0) (SMP0176810, PW178502)

Organism: Homo sapiens
Category: Metabolic

## Summary
Cardiolipin (CL) is an important component of the inner mitochondrial membrane where it constitutes about 20% of the total lipid composition. It is essential for the optimal function of numerous enzymes that are involved in mitochondrial energy metabolism (Wikipedia). Cardiolipin biosynthesis occurs mainly in the mitochondria, but there also exists an alternative synthesis route for CDP-diacylglycerol that takes place in the endoplasmic reticulum. This second route may supplement this pathway. All membrane-localized enzymes are coloured dark green in the image. First, dihydroxyacetone phosphate (or glycerone phosphate) from glycolysis is used by the cytosolic enzyme glycerol-3-phosphate dehydrogenase [NAD(+)] to synthesize sn-glycerol 3-phosphate. Second, the mitochondrial outer membrane enzyme glycerol-3-phosphate acyltransferase esterifies an acyl-group to the sn-1 position of sn-glycerol 3-phosphate to form 1-acyl-sn-glycerol 3-phosphate (lysophosphatidic acid or LPA). Third, the enzyme 1-acyl-sn-glycerol-3-phosphate acyltransferase converts LPA into phosphatidic acid (PA or 1,2-diacyl-sn-glycerol 3-phosphate) by esterifying an acyl-group to the sn-2 position of the glycerol backbone. PA is then transferred to the inner mitochondrial membrane to continue cardiolipin synthesis. Fourth, magnesium-dependent phosphatidate cytidylyltransferase catalyzes the conversion of PA into CDP-diacylglycerol. Fifth, CDP-diacylglycerol--glycerol-3-phosphate 3-phosphatidyltransferase synthesizes phosphatidylglycerophosphate (PGP). Sixth, phosphatidylglycerophosphatase and protein-tyrosine phosphatase dephosphorylates PGP to form phosphatidylglycerol (PG). Last, cardiolipin synthase catalyzes the synthesis of cardiolipin by transferring a phosphatidyl group from a second CDP-diacylglycerol to PG. It requires a divalent metal cation cofactor.

## Proteins
Glycerol-3-phosphate dehydrogenase [NAD(+)], cytoplasmic (GPD1, P21695); 1-Acyl-sn-glycerol-3-phosphate acyltransferase epsilon (AGPAT5, Q9NUQ2); Phosphatidate cytidylyltransferase 2 (CDS2, O95674); CDP-diacylglycerol--glycerol-3-phosphate 3-phosphatidyltransferase, mitochondrial (PGS1, Q32NB8); Phosphatidylglycerophosphatase and protein-tyrosine phosphatase 1 (PTPMT1, Q8WUK0); Cardiolipin synthase (CRLS1, Q9UJA2); Glycerol-3-phosphate acyltransferase

## Genes in the diagram
GPAM

## Metabolites
CDP-DG(10:0/12:0); CDP-DG(i-13:0/i-20:0); Coenzyme A; Cytidine monophosphate; Cytidine triphosphate; Decanoyl-CoA; Dihydroxyacetone phosphate; Glycerol 3-phosphate; Hydrogen Ion; Lauroyl-CoA; LysoPA(10:0/0:0); NAD; NADH; PA(10:0/12:0); PG(16:0/16:0); PGP(10:0/12:0); Phosphate; Pyrophosphate; Water

## Reactions among these elements
1. Dihydroxyacetone phosphate + NADH => Glycerol 3-phosphate + NAD; catalysed by Glycerol-3-phosphate dehydrogenase [NAD(+)], cytoplasmic (GPD1)
2. Decanoyl-CoA + Glycerol 3-phosphate => Coenzyme A + LysoPA(10:0/0:0); catalysed by Glycerol-3-phosphate acyltransferase (GPAM), glycerol-3-phosphate acyltransferase
3. LysoPA(10:0/0:0) + Lauroyl-CoA => Coenzyme A + PA(10:0/12:0); catalysed by 1-Acyl-sn-glycerol-3-phosphate acyltransferase epsilon

## References
PMID 16678169, PMID 21173190, PMID 22409430, PMID 16460752, PMID 24549054, PMID 7772607, PMID 14702039, PMID 17974005